pentose phosphate pathway (oxidative branch) I in an organism or community that the file does not name
Subsystem of Core_model_1_0_0_alpha (Toepfer-Lab/C3-C4_spectrum), a genome-scale metabolic model of an organism or community that the file does not name. It holds 6 reactions.

- GLC-6-P + NADP -> H+ + NADPH + D-6-P-GLUCONO-DELTA-LACTONE in the cytoplasm. GLU6PDEHYDROG-RXN:Glucose-6-phosphate 1-dehydrogenase (EC 1.1.1.49), no gene assigned.
- H2O + D-6-P-GLUCONO-DELTA-LACTONE -> H+ + D-gluconate 6-phosphate in the cytoplasm. 6PGLUCONOLACT-RXN:NIL (EC 3.1.1.31), no gene assigned.
- D-gluconate 6-phosphate + NADP -> RIBULOSE-5P + CARBON-DIOXIDE + NADPH in the cytoplasm. 6PGLUCONDEHYDROG-RXN:Phosphogluconate dehydrogenase (decarboxylating) (EC 1.1.1.44), no gene assigned.
- NADP + GLC-6-P -> H+ + NADPH + D-6-P-GLUCONO-DELTA-LACTONE in the plastid. GLU6PDEHYDROG-RXN:Glucose-6-phosphate 1-dehydrogenase (EC 1.1.1.49), no gene assigned.
- H2O + D-6-P-GLUCONO-DELTA-LACTONE -> D-gluconate 6-phosphate + H+ in the plastid. 6PGLUCONOLACT-RXN:NIL (EC 3.1.1.31), no gene assigned.
- NADP + D-gluconate 6-phosphate -> RIBULOSE-5P + CARBON-DIOXIDE + NADPH in the plastid. 6PGLUCONDEHYDROG-RXN:Phosphogluconate dehydrogenase (decarboxylating) (EC 1.1.1.44), no gene assigned.